One subsystem of Path2Models BMID000000140308, a genome-scale metabolic model of Leptospira borgpetersenii serovar Hardjo-bovis (strain JB197): 2 reactions and 2 genes.
The model assigns no subsystems; reactions are grouped by the KEGG pathway of their KEGG reaction, so a group may be only a fragment of its pathway. Arrows are two-way because the pipeline did not curate directions.

- H(+) + glycolate + Cl(-) <-> chloroacetate + H2O in the intracellular. Chloroacetic acid halidohydrolase (EC 3.8.1.10, 3.8.1.2, 3.8.1.3, 3.8.1.9), encoded by LBJ_0977.
- H(+) + NADH(2-) + benzene + dioxygen <-> cis-1,2-dihydrobenzene-1,2-diol + NAD(+) in the intracellular. benzene,NADH:oxygene 1,2-oxidoreductase (EC 1.14.12.3), encoded by LBJ_2444.

Genes: LBJ_0977, LBJ_2444

Subsystem: Chlorocyclohexane and chlorobenzene degradation